Cardiolipin Biosynthesis CL(a-15:0/18:2(9Z,11Z)/21:0/a-25:0) (SMP0242002)

Organism: Homo sapiens
Category: Metabolite Pathway / Metabolic

Summary:
Cardiolipin (CL) is an important component of the inner mitochondrial membrane where it constitutes about 20% of the total lipid composition. It is essential for the optimal function of numerous enzymes that are involved in mitochondrial energy metabolism (Wikipedia). Cardiolipin biosynthesis occurs mainly in the mitochondria, but there also exists an alternative synthesis route for CDP-diacylglycerol that takes place in the endoplasmic reticulum. This second route may supplement this pathway. All membrane-localized enzymes are coloured dark green in the image. First, dihydroxyacetone phosphate (or glycerone phosphate) from glycolysis is used by the cytosolic enzyme glycerol-3-phosphate dehydrogenase [NAD(+)] to synthesize sn-glycerol 3-phosphate. Second, the mitochondrial outer membrane enzyme glycerol-3-phosphate acyltransferase esterifies an acyl-group to the sn-1 position of sn-glycerol 3-phosphate to form 1-acyl-sn-glycerol 3-phosphate (lysophosphatidic acid or LPA). Third, the enzyme 1-acyl-sn-glycerol-3-phosphate acyltransferase converts LPA into phosphatidic acid (PA or 1,2-diacyl-sn-glycerol 3-phosphate) by esterifying an acyl-group to the sn-2 position of the glycerol backbone. PA is then transferred to the inner mitochondrial membrane to continue cardiolipin synthesis. Fourth, magnesium-dependent phosphatidate cytidylyltransferase catalyzes the conversion of PA into CDP-diacylglycerol. Fifth, CDP-diacylglycerol--glycerol-3-phosphate 3-phosphatidyltransferase synthesizes phosphatidylglycerophosphate (PGP). Sixth, phosphatidylglycerophosphatase and protein-tyrosine phosphatase dephosphorylates PGP to form phosphatidylglycerol (PG). Last, cardiolipin synthase catalyzes the synthesis of cardiolipin by transferring a phosphatidyl group from a second CDP-diacylglycerol to PG. It requires a divalent metal cation cofactor.

Proteins:
Glycerol-3-phosphate dehydrogenase [NAD(+)], cytoplasmic (GPD1, P21695); 1-Acyl-sn-glycerol-3-phosphate acyltransferase epsilon (AGPAT5, Q9NUQ2); Phosphatidate cytidylyltransferase 2 (CDS2, O95674); CDP-diacylglycerol--glycerol-3-phosphate 3-phosphatidyltransferase, mitochondrial (PGS1, Q32NB8); Phosphatidylglycerophosphatase and protein-tyrosine phosphatase 1 (PTPMT1, Q8WUK0); Cardiolipin synthase (CRLS1, Q9UJA2); Glycerol-3-phosphate acyltransferase

Genes in the diagram:
GPAM

Metabolites:
(9Z,11Z)-Octadecadienoyl-CoA; Anteisopentadecanoyl-CoA; CDP-DG(a-15:0/18:2(9Z,11Z)); Coenzyme A; Cytidine monophosphate; Cytidine triphosphate; Dihydroxyacetone phosphate; Glycerol 3-phosphate; Hydrogen Ion; NAD; NADH; PG(16:0/16:0); Phosphate; Pyrophosphate; Water

Reactions among these elements:
1. Dihydroxyacetone phosphate + NADH => Glycerol 3-phosphate + NAD; catalyst: Glycerol-3-phosphate dehydrogenase [NAD(+)], cytoplasmic (GPD1)

References:
PMID 16678169, PMID 21173190, PMID 22409430, PMID 16460752, PMID 24549054, PMID 7772607, PMID 14702039, PMID 17974005